Peptidoglycan biosynthesis in Staphylococcus aureus Bmb9393
Subsystem of 1321369.3 (emmamglass/PATHGENN), a genome-scale metabolic model of Staphylococcus aureus Bmb9393. It holds 7 reactions and 10 genes.
The model file names no subsystems; reactions are grouped by the subsystem or pathway that their identifiers have in BiGG, VMH, KEGG or MetaCyc, so a group may be only a fragment of its pathway.
The model names genes by KEGG entries, such as sac:SACOL1452. These are probably homologs, not this organism's own genes.

1. Undecaprenyl-diphosphate phosphohydrolase (rxn03901_c), EC 3.6.1.27
   Bactoprenyl diphosphate + H2O => Phosphate + 2 H+ + Undecaprenylphosphate  (cytosol)
   Genes: sac:SACOL1452 or marr:BKP56_04520 or suk:SAA6008_00700

2. Udpmurac(Oyl-L-Ala-D-Gamma-Glu-L-Lys-D-Ala-D-Ala):Undecaprenyl-Phosphate Phospho-N-Acetylmuramoyl-Pentapeptide-Transferase (rxn03903_c), EC 2.7.8.13
   Undecaprenylphosphate + UDPMurAc(oyl-L-Ala-D-gamma-Glu-L-Lys-D-Ala-D-Ala) <=> MurAc(oyl-L-Ala-D-gamma-Glu-L-Lys-D-Ala-D-Ala)-diphospho- undecaprenol + UMP  (cytosol)
   Genes: sau:SA1025

3. Udp-N-Acetylmuramoyl-L-Alanyl-Gamma-D-Glutamyl-Meso-2,6-Diaminopimeloyl-D-Alanyl-D-Alanine:Undecaprenyl-Phosphate Phospho-N-Acetylmuramoyl-Pentapeptide-Transferase (rxn03904_c), EC 2.7.8.13
   Undecaprenylphosphate + UDP-N-acetylmuramoyl-L-alanyl-D-glutamyl-6-carboxy-L-lysyl-D-alanyl- D-alanine <=> Undecaprenyl-diphospho-N-acetylmuramoyl-L-alanyl-D-glutamyl-meso-2-6-diaminopimeloyl-D-alanyl-D-alanine + UMP  (cytosol)
   Genes: sau:SA1025

4. Udp-N-Acetyl-D-Glucosamine:Undecaprenyl-Diphospho-N-Acetylmuramoyl-L-Alanyl-Gamma-D-Glutamyl-Meso-2,6-Diaminopimeloyl-D-Alanyl-D-Alanine 4-Beta-N-Acetylglucosaminlytransferase (rxn03408_c), EC 2.4.1.227
   Undecaprenyl-diphospho-N-acetylmuramoyl-L-alanyl-D-glutamyl-meso-2-6-diaminopimeloyl-D-alanyl-D-alanine + UDP-N-acetylglucosamine <=> Undecaprenyl-diphospho-N-acetylmuramoyl--N-acetylglucosamine-L-ala-D-glu-meso-2-6-diaminopimeloyl-D-ala-D-ala + UDP  (cytosol)
   Genes: sam:MW1307

5. Udp-N-Acetyl-D-Glucosamine:N-Acetyl-Alpha-D-Muramyl(Oyl-L-Ala-Gamma-D-Glu-L-Lys-D-Ala-D-Ala)-Diphosphoundecaprenol 4-Beta-N-Acetylglucosaminlytransferase (rxn03933_c), EC 2.4.1.227
   UDP-N-acetylglucosamine + MurAc(oyl-L-Ala-D-gamma-Glu-L-Lys-D-Ala-D-Ala)-diphospho- undecaprenol <=> Undecaprenyl-diphospho-N-acetylmuramoyl-(N-acetylglucosamine)-L-alanyl-gamma-D-glutamyl-L-lysyl-D-alanyl-D-alanine + UDP  (cytosol)
   Genes: sam:MW1307

6. Udp-N-Acetylmuramoyl-L-Alanyl-D-Glutamate:L-Lysine Gamma-Ligase (Adp-Forming) (rxn02009_c), EC 6.3.2.7
   ATP + L-Lysine + UDP-N-acetylmuramoyl-L-alanyl-D-glutamate => UDP-N-acetylmuramoyl-L-alanyl-D-glutamyl-L-lysine + ADP + Phosphate + H+  (cytosol)
   Genes: sau:SA0876

7. Udp-N-Acetylmuramoyl-L-Alanyl-D-Glutamyl-L-Lysine:Alanyl-D-Alanine Ligase (Adp-Forming) (rxn03140_c), EC 6.3.2.10
   UDP-N-acetylmuramoyl-L-alanyl-D-glutamyl-L-lysine + ATP + Ala-Ala <=> UDP-N-acetylmuramoyl-L-alanyl-D-glutamyl-L-lysyl-D-alanyl-D-alanine + ADP + Phosphate + H+  (cytosol)
   Genes: hmo:HM1_1592 or sax:USA300HOU_2077 or slac:SKTS_14590 or halk:CUU95_12670

Genes: hmo:HM1_1592, sax:USA300HOU_2077, slac:SKTS_14590, halk:CUU95_12670, sau:SA1025, sac:SACOL1452, marr:BKP56_04520, suk:SAA6008_00700, sam:MW1307, sau:SA0876